SRR9206363.asm1 (Gibbons-Lab/2021_microbiome_course_data): Transport, Outer Membrane Porin
Organism: an organism or community that the file does not name
85 reactions and 5 genes.
The model file names no subsystems; reactions are grouped by the subsystem or pathway that their identifiers have in BiGG, VMH, KEGG or MetaCyc, so a group may be only a fragment of its pathway.

1. 3AMP transport via diffusion (extracellular to periplasm)
   3 AMP [extracellular space] <=> 3 AMP [periplasm]

2. 3CMP transport via diffusion (extracellular to periplasm)
   3 CMP [extracellular space] <=> 3 CMP [periplasm]

3. LalaDgluMdap (tripeptide) transport via diffusion (extracellular to periplasm)
   L-alanine-D-glutamate-meso-2,6-diaminoheptanedioate [extracellular space] <=> L-alanine-D-glutamate-meso-2,6-diaminoheptanedioate [periplasm]

4. Adenine transport via diffusion (extracellular to periplasm)
   Adenine [extracellular space] <=> Adenine [periplasm]

5. AEP transport via diffusion extracellular to periplasm
   2-Aminoethylphosphonate [extracellular space] <=> 2-Aminoethylphosphonate [periplasm]

6. L-alanine transport via diffusion (extracellular to periplasm)
   L-Alanine [extracellular space] <=> L-Alanine [periplasm]

7. GlcNAc-anhMurNAc transport via diffusion (extracellular to periplasm)
   N-Acetyl-D-glucosamine(anhydrous)N-Acetylmuramic acid [extracellular space] <=> N-Acetyl-D-glucosamine(anhydrous)N-Acetylmuramic acid [periplasm]

8. L-arginine transport via diffusion (extracellular to periplasm)
   L-Arginine [extracellular space] <=> L-Arginine [periplasm]

9. L-asparagine transport via diffusion (extracellular to periplasm)
   L-Asparagine [extracellular space] <=> L-Asparagine [periplasm]

10. Butyrate transport via diffusion (extracellular to periplasm)
   Butyrate (n-C4:0) [extracellular space] <=> Butyrate (n-C4:0) [periplasm]

11. Cadmium (Cd+2) transport via diffusion (extracellular to periplasm)
   Cadmium [extracellular space] <=> Cadmium [periplasm]

12. Choline transport via diffusion (extracellular to periplasm)
   Choline [extracellular space] <=> Choline [periplasm]

13. Cellobiose transport transport via diffusion extracellular to periplasm
   Cellobiose [extracellular space] <=> Cellobiose [periplasm]

14. Chloramphenicol transport via diffusion (extracellular to periplasm)
   Chloramphenicol [extracellular space] <=> Chloramphenicol [periplasm]

15. CO2 transport via diffusion (extracellular to periplasm)
   CO2 [extracellular space] <=> CO2 [periplasm]
   Genes: none (spontaneous)

16. L-carnitine transport via diffusion (extracellular to periplasm)
   L-Carnitine [extracellular space] <=> L-Carnitine [periplasm]

17. Cyanide transport via diffusion (extracellular to periplasm)
   Hydrogen cyanide [extracellular space] <=> Hydrogen cyanide [periplasm]

18. DAMP transport via diffusion (extracellular to periplasm)
   DAMP [extracellular space] <=> DAMP [periplasm]

19. 1,5-Diaminopentane transport via diffusion (extracellular to periplasm)
   1,5-Diaminopentane [extracellular space] <=> 1,5-Diaminopentane [periplasm]

20. Decanoate transport via diffusion (extracellular to periplasm)
   Decanoate (n-C10:0) [extracellular space] <=> Decanoate (n-C10:0) [periplasm]

21. DCMP transport via diffusion (extracellular to periplasm)
   DCMP [extracellular space] <=> DCMP [periplasm]

22. DGMP transport via diffusion (extracellular to periplasm)
   DGMP [extracellular space] <=> DGMP [periplasm]

23. DIMP transport via diffusion (extracellular to periplasm)
   DIMP C10H12N4O7P [extracellular space] <=> DIMP C10H12N4O7P [periplasm]

24. Doxorubicin transport via diffusion (extracellular to periplasm)
   Doxorubicin [extracellular space] <=> Doxorubicin [periplasm]

25. Deoxyribose transport via diffusion extracellular to periplasm
   Deoxyribose [extracellular space] <=> Deoxyribose [periplasm]

26. DTMP transport via diffusion (extracellular to periplasm)
   DTMP [extracellular space] <=> DTMP [periplasm]

27. DUMP transport via diffusion (extracellular to periplasm)
   DUMP [extracellular space] <=> DUMP [periplasm]

28. D-lactate transport via diffusion (extracellular to periplasm)
   D-Lactate [extracellular space] <=> D-Lactate [periplasm]

29. Iron (II) transport via diffusion (extracellular to periplasm)
   Fe2+ [extracellular space] <=> Fe2+ [periplasm]
   Genes: k141_105_150

30. D-fructose transport via diffusion (extracellular to periplasm)
   D-Fructose [extracellular space] <=> D-Fructose [periplasm]

31. L-fucose transport via diffusion (extracellular to periplasm)
   L-Fucose [extracellular space] <=> L-Fucose [periplasm]

32. Fusidic acid transport via diffusion (extracellular to periplasm)
   Fusidic acid [extracellular space] <=> Fusidic acid [periplasm]

33. Beta D-galactose transport via diffusion (extracellular to periplasm)
   Beta D-Galactose [extracellular space] <=> Beta D-Galactose [periplasm]

34. D-galactarte transport via diffusion (extracellular to periplasm)
   D-Galactarate [extracellular space] <=> D-Galactarate [periplasm]

35. D-glucuronat transport via diffusion (extracellular to periplasm)
   D-Glucuronate [extracellular space] <=> D-Glucuronate [periplasm]

36. L-glutamine transport via diffusion (extracellular to periplasm)
   L-Glutamine [extracellular space] <=> L-Glutamine [periplasm]

37. L-glutamate transport via diffusion (extracellular to periplasm)
   L-Glutamate [extracellular space] <=> L-Glutamate [periplasm]

38. Glycine betaine transport via diffusion (extracellular to periplasm)
   Glycine betaine [extracellular space] <=> Glycine betaine [periplasm]

39. Glycerol-3-phosphate transport via diffusion (extracellular to periplasm)
   Glycerol 3-phosphate [extracellular space] <=> Glycerol 3-phosphate [periplasm]

40. Glycolate transport via diffusion (extracellular to periplasm)
   Glycolate [extracellular space] <=> Glycolate [periplasm]

41. Hydrogen peroxide transport via diffusion (external)
   Hydrogen peroxide [extracellular space] <=> Hydrogen peroxide [periplasm]
   Genes: none (spontaneous)

42. H2O transport via diffusion (extracellular to periplasm)
   H2O [extracellular space] <=> H2O [periplasm]
   Genes: none (spontaneous)

43. H2s transport via diffusion (extracellular to periplasm)
   Hydrogen sulfide [extracellular space] <=> Hydrogen sulfide [periplasm]

44. Hydrogen transport via diffusion (extracellular to periplasm)
   Hydrogen [extracellular space] <=> Hydrogen [periplasm]
   Genes: k141_84_33 and k141_84_35

45. L-histidine transport via diffusion (extracellular to periplasm)
   L-Histidine [extracellular space] <=> L-Histidine [periplasm]

46. Hexanoate transport via diffusion (extracellular to periplasm)
   Hexanoate (n-C6:0) [extracellular space] <=> Hexanoate (n-C6:0) [periplasm]

47. L-isoleucine transport via diffusion (extracellular to periplasm)
   L-Isoleucine [extracellular space] <=> L-Isoleucine [periplasm]

48. Indole transport via diffusion (extracellular to periplasm)
   Indole [extracellular space] <=> Indole [periplasm]

49. L-alanyl-D-glutamate transport via diffusion (extracellular to periplasm)
   L-alanine-D-glutamate [extracellular space] <=> L-alanine-D-glutamate [periplasm]

50. L-alanyl-L-glutamate transport via diffusion (extracellular to periplasm)
   L-alanine-L-glutamate [extracellular space] <=> L-alanine-L-glutamate [periplasm]

51. L-leucine transport via diffusion (extracellular to periplasm)
   L-Leucine [extracellular space] <=> L-Leucine [periplasm]

52. L-Lyxose transport via diffusion (extracellular to periplasm)
   L-Lyxose [extracellular space] <=> L-Lyxose [periplasm]

53. L-lactate transport via diffusion (extracellular to periplasm)
   L-Lactate [extracellular space] <=> L-Lactate [periplasm]

54. D-mannose transport via diffusion (extracellular to periplasm)
   D-Mannose [extracellular space] <=> D-Mannose [periplasm]

55. Methanol transport via diffusion (extracellular to periplasm)
   Methanol [extracellular space] <=> Methanol [periplasm]
   Genes: none (spontaneous)

56. L-methionine transport via diffusion (extracellular to periplasm)
   L-Methionine [extracellular space] <=> L-Methionine [periplasm]

57. Magnesium (Mg+2) transport via diffusion (extracellular to periplasm)
   Magnesium [extracellular space] <=> Magnesium [periplasm]
   Genes: k141_87_20

58. Ammonia transport via diffusion (extracellular to periplasm)
   Ammonium [extracellular space] <=> Ammonium [periplasm]
   Genes: none (spontaneous)

59. Nitrite transport via diffusion (extracellular to periplasm)
   Nitrite [extracellular space] <=> Nitrite [periplasm]

60. Nitrate transport via diffusion (extracellular to periplasm)
   Nitrate [extracellular space] <=> Nitrate [periplasm]

61. Oxygen transport via diffusion (extracellular to periplasm)
   O2 [extracellular space] <=> O2 [periplasm]
   Genes: none (spontaneous)

62. Octanoate transport via diffusion (extracellular to periplasm)
   Octanoate (n-C8:0) [extracellular space] <=> Octanoate (n-C8:0) [periplasm]

63. Phenethylacetaldehyde transport via diffusion (extracellular to periplasm)
   Phenylacetaldehyde [extracellular space] <=> Phenylacetaldehyde [periplasm]

64. Phenethylamine transport via diffusion (extracellular to periplasm)
   Phenethylamine [extracellular space] <=> Phenethylamine [periplasm]

65. L-Prolinylglycine transport via diffusion (extracellular to periplasm)
   L-Prolinylglycine [extracellular space] <=> L-Prolinylglycine [periplasm]

66. L-proline transport via diffusion (extracellular to periplasm)
   L-Proline [extracellular space] <=> L-Proline [periplasm]

67. Ribose transport via diffusion (extracellular to periplasm)
   D-Ribose [extracellular space] <=> D-Ribose [periplasm]

68. L-rhamnose transport via diffusion (extracellular to periplasm)
   L-Rhamnose [extracellular space] <=> L-Rhamnose [periplasm]

69. Selenate transport via diffusion (extracellular to periplasm)
   Selenate [extracellular space] <=> Selenate [periplasm]

70. L-serine transport via diffusion (extracellular to periplasm)
   L-Serine [extracellular space] <=> L-Serine [periplasm]

71. Selenite transport via diffusion (extracellular to periplasm)
   Selenite [extracellular space] <=> Selenite [periplasm]

72. Sulfite transport via diffusion (extracellular to periplasm)
   Sulfite [extracellular space] <=> Sulfite [periplasm]

73. Sulfate transport via diffusion (extracellular to periplasm)
   Sulfate [extracellular space] <=> Sulfate [periplasm]
   Genes: k141_91_110

74. Sucrose transport transport via diffusion (extracellular to periplasm)
   Sucrose [extracellular space] <=> Sucrose [periplasm]

75. Thiocyanate transport via diffusion (extracellular to periplasm)
   Thiocyanate [extracellular space] <=> Thiocyanate [periplasm]

76. L-threonine transport via diffusion (extracellular to periplasm)
   L-Threonine [extracellular space] <=> L-Threonine [periplasm]

77. Trehalose transport via diffusion (extracellular to periplasm)
   Trehalose [extracellular space] <=> Trehalose [periplasm]

78. Thiosulfate transport via diffusion (extracellular to periplasm)
   Thiosulfate [extracellular space] <=> Thiosulfate [periplasm]

79. Tetracycline transport via diffusion (extracellular to periplasm)
   Tetracycline [extracellular space] <=> Tetracycline [periplasm]

80. UDP-N-acetyl-D-glucosamine transport via diffusion (extracellular to periplasm)
   UDP-N-acetyl-D-glucosamine [extracellular space] <=> UDP-N-acetyl-D-glucosamine [periplasm]

81. Uracil transport via diffusion (extracellular to periplasm)
   Uracil [extracellular space] <=> Uracil [periplasm]

82. L-valine transport via diffusion (extracellular to periplasm)
   L-Valine [extracellular space] <=> L-Valine [periplasm]

83. Xanthine transport via diffusion (extracellular to periplasm)
   Xanthine [extracellular space] <=> Xanthine [periplasm]

84. XMP transport via diffusion (extracellular to periplasm)
   Xanthosine 5'-phosphate [extracellular space] <=> Xanthosine 5'-phosphate [periplasm]

85. D-xylose transport via diffusion (extracellular to periplasm)
   D-Xylose [extracellular space] <=> D-Xylose [periplasm]